One subsystem of AGORA2 Escherichia coli 99 0741, a genome-scale metabolic model of Escherichia coli 99 0741, version 2.01: 9 reactions and 21 genes.

1. N-acetylglutamate synthase, EC 2.3.1.1
   Acetyl-CoA + L-glutamate -> N-acetyl-L-glutamate(2-) + CoA + H+  (cytosol)
   Genes: 869678.4.3722_1.peg
   MetaNetX MNXR30582

2. Acetylornithine deacetylase, reversible, EC 3.5.1.14, 3.5.1.16
   N(2)-acetyl-L-ornithine + H2O <-> Acetate + Ornithine  (cytosol)
   Genes: 869678.4.1898_8.peg or 869678.4.386_14.peg or 869678.4.3896_14.peg or 869678.4.4549_10.peg
   MetaNetX MNXR30607

3. Glycine Amidinotransferase, Cytosolic, EC 2.1.4.1
   L-arginine + Glycine <-> guanidinoacetic acid + Ornithine  (cytosol)
   Genes: EC970259_RS18935 or EC970259_RS0225810 or EC970259_RS20980 or EC970259_RS17395 or EC970259_RS12810 or WP_000130189.1
   MetaNetX MNXR100312

4. ornithine carbamoyltransferase, EC 2.1.3.3
   Carbamoyl phosphate + Ornithine <-> L-citrulline + H+ + phosphate  (cytosol)
   Genes: 869678.4.1158_21.peg
   MetaNetX MNXR51003

5. Ornithine Decarboxylase, EC 4.1.1.17
   H+ + Ornithine -> CO2 + Putrescine  (cytosol)
   Genes: (EC970259_RS14230 or WP_024178306.1 or EC970259_RS05935 or WP_000839764.1) or (EC970259_RS08325 or WP_001120707.1)
   Rhea 22967; KEGG R00670; MetaNetX MNXR102209

6. Spermidine Synthase, EC 2.5.1.16
   S-Adenosylmethioninamine + Putrescine -> 5-Methylthioadenosine + H+ + Spermidine  (cytosol)
   Genes: EC970259_RS21760
   KEGG R01920; MetaNetX MNXR95860

7. N-acetyl-g-glutamyl-phosphate reductase, EC 1.2.1.38
   2-acetamido-5-oxopentanoate + NADP+ + phosphate <-> N-acetyl-L-gamma-glutamyl phosphate(3-) + H+ + NADPH  (cytosol)
   Genes: 869678.4.1355.peg
   MetaNetX MNXR571

8. L-Glutamate 5-Semialdehyde Dehydratase (Spontaneous)
   L-Glutamate 5-semialdehyde -> 1-Pyrroline-5-carboxylate + H2O + H+  (cytosol)
   Rhea 28237; KEGG R03314; MetaNetX MNXR99897

9. L-Glutamine:Pyruvate Aminotransferase, EC 2.6.1.15
   L-glutamine + Pyruvate -> 2-oxoglutaramate + L-alanine  (cytosol)
   Genes: WP_000069228.1
   KEGG R00576; MetaNetX MNXR105309

Genes: 869678.4.3722_1.peg, 869678.4.1898_8.peg, 869678.4.386_14.peg, 869678.4.3896_14.peg, 869678.4.4549_10.peg, 869678.4.1355.peg, EC970259_RS18935, EC970259_RS0225810, EC970259_RS20980, EC970259_RS17395, EC970259_RS12810, WP_000130189.1, 869678.4.1158_21.peg, EC970259_RS14230, WP_024178306.1, EC970259_RS05935, WP_000839764.1, EC970259_RS08325, WP_001120707.1, EC970259_RS21760, WP_000069228.1

Subsystem: Urea cycle